One subsystem of 1321369.3 (emmamglass/PATHGENN), a genome-scale metabolic model of Staphylococcus aureus Bmb9393: 4 reactions and 2 genes.
The model file names no subsystems; reactions are grouped by the subsystem or pathway that their identifiers have in BiGG, VMH, KEGG or MetaCyc, so a group may be only a fragment of its pathway.
Gene identifiers with a prefix, such as pbj:VN24_21995, appear to be sequence matches in KEGG and can belong to other species.

1. acetyl-CoA:2,4-diamino-6-nitrotoluene N-acetyltransferase, EC 2.3.1.5
   2,4-Diamino-6-nitrotoluene + Acetyl-CoA => 4-Acetamido-2-amino-6-nitrotoluene + CoA  (cytosol)
   Genes: pbj:VN24_21995

2. rxn07804, EC 1.-.-.-
   Trinitrotoluene + 2 NADPH + 2 H+ <=> 4-Hydroxylamino-2,6-dinitrotoluene + H2O + 2 NADP  (cytosol)
   Genes: mmw:Mmwyl1_3894

3. rxn07807, EC 1.-.-.-
   2 NADH + 2 H+ + Trinitrotoluene <=> H2O + 2 NAD + 4-Hydroxylamino-2,6-dinitrotoluene  (cytosol)
   Genes: mmw:Mmwyl1_3894

4. rxn07832, EC 1.-.-.-
   2 NADH + 2 H+ + Trinitrotoluene <=> 2-Hydroxylamino-4,6-dinitrotoluene + H2O + 2 NAD  (cytosol)
   Genes: mmw:Mmwyl1_3894

Subsystem: Nitrotoluene degradation